Pathway: Biosynthesis of nucleotide sugars - Micrococcus lylae
KEGG pathway mly01250
Organism: Micrococcus lylae (Prokaryotes > Bacteria > Actinomycetota > Micrococcus)
Derived from the reference map by orthology, which does not show that the pathway is active here.
Only part of this genome's gene assignments is listed here.
Class: Pathway map

UDP-MurNAc biosynthesis, Fru-6P => UDP-MurNAc (module M00995, complete in this genome)
Step 1: D-Fructose 6-phosphate => D-Glucosamine 6-phosphate. L-Glutamine + D-Fructose 6-phosphate <=> L-Glutamate + D-Glucosamine 6-phosphate (R00768, EC 2.6.1.16). Catalysed by glutamine---fructose-6-phosphate transaminase (isomerizing): glmS (CJ228_005980).
Step 2: D-Glucosamine 6-phosphate => alpha-D-Glucosamine 1-phosphate. alpha-D-Glucosamine 1-phosphate <=> D-Glucosamine 6-phosphate (R02060, EC 5.4.2.10). Catalysed by phosphoglucosamine mutase: glmM (CJ228_006005).
Step 3: alpha-D-Glucosamine 1-phosphate => N-Acetyl-alpha-D-glucosamine 1-phosphate. Acetyl-CoA + alpha-D-Glucosamine 1-phosphate <=> CoA + N-Acetyl-alpha-D-glucosamine 1-phosphate (R05332, EC 2.3.1.157). Catalysed by bifunctional UDP-N-acetylglucosamine pyrophosphorylase / glucosamine-1-phosphate N-acetyltransferase: glmU (CJ228_000550).
Step 4: N-Acetyl-alpha-D-glucosamine 1-phosphate => UDP-N-acetyl-alpha-D-glucosamine. UTP + N-Acetyl-alpha-D-glucosamine 1-phosphate <=> Diphosphate + UDP-N-acetyl-alpha-D-glucosamine (R00416, EC 2.7.7.23). Catalysed by bifunctional UDP-N-acetylglucosamine pyrophosphorylase / glucosamine-1-phosphate N-acetyltransferase: glmU.
Step 5: UDP-N-acetyl-alpha-D-glucosamine => UDP-N-acetyl-3-(1-carboxyvinyl)-D-glucosamine. Phosphoenolpyruvate + UDP-N-acetyl-alpha-D-glucosamine <=> UDP-N-acetyl-3-(1-carboxyvinyl)-D-glucosamine + Orthophosphate (R00660, EC 2.5.1.7). Catalysed by UDP-N-acetylglucosamine 1-carboxyvinyltransferase: murA (CJ228_002310).
Step 6: UDP-N-acetyl-3-(1-carboxyvinyl)-D-glucosamine => UDP-N-acetylmuramate. UDP-N-acetylmuramate + NAD+ <=> UDP-N-acetyl-3-(1-carboxyvinyl)-D-glucosamine + NADH + H+ (R03191, EC 1.3.1.98). Catalysed by UDP-N-acetylmuramate dehydrogenase: CJ228_006370. Alternatively: UDP-N-acetylmuramate + NADP+ <=> UDP-N-acetyl-3-(1-carboxyvinyl)-D-glucosamine + NADPH + H+ (R03192, EC 1.3.1.98). Catalysed by UDP-N-acetylmuramate dehydrogenase: CJ228_006370.

UDP-Glc biosynthesis, Glc => UDP-Glc (module M00549, complete in this genome)
Step 1: alpha-D-Glucose => alpha-D-Glucose 6-phosphate. Polyphosphate + alpha-D-Glucose <=> Polyphosphate + alpha-D-Glucose 6-phosphate (R02189, EC 2.7.1.63). Catalysed by polyphosphate glucokinase: CJ228_004525.
Step 2: alpha-D-Glucose 6-phosphate => D-Glucose 1-phosphate. D-Glucose 1-phosphate <=> alpha-D-Glucose 6-phosphate (R00959, EC 5.4.2.2). Catalysed by phosphoglucomutase: pgm (CJ228_009795).
Step 3: D-Glucose 1-phosphate => UDP-glucose. UTP + D-Glucose 1-phosphate <=> Diphosphate + UDP-glucose (R00289, EC 2.7.7.9). Catalysed by UTP--glucose-1-phosphate uridylyltransferase: galU (CJ228_002365).

GDP-Man biosynthesis, Fru-6P => GDP-Man (module M01000, complete in this genome)
Step 1: D-Fructose 6-phosphate <=> D-Mannose 6-phosphate. D-Mannose 6-phosphate <=> D-Fructose 6-phosphate (R00772, EC 5.3.1.8). Catalysed by mannose-6-phosphate isomerase: manA (CJ228_000420).
Step 2: D-Mannose 6-phosphate <=> D-Mannose 1-phosphate (R01818, EC 5.4.2.8). Catalysed by phosphomannomutase: CJ228_000620, CJ228_011100.
Step 3: D-Mannose 1-phosphate => GDP-mannose. GTP + D-Mannose 1-phosphate <=> Diphosphate + GDP-mannose (R00885, EC 2.7.7.13). Catalysed by mannose-1-phosphate guanylyltransferase: CJ228_000245.

UDP-ManNAcA biosynthesis, UDP-GlcNAc => UDP-ManNAcA (module M01014, complete in this genome)
Step 1: UDP-N-acetyl-alpha-D-glucosamine <=> UDP-N-acetyl-D-mannosamine (R00420, EC 5.1.3.14). Catalysed by UDP-N-acetylglucosamine 2-epimerase (non-hydrolysing): wecB (CJ228_002430).
Step 2: UDP-N-acetyl-D-mannosamine => UDP-N-acetyl-D-mannosaminouronate. UDP-N-acetyl-D-mannosamine + 2 NAD+ + H2O <=> UDP-N-acetyl-D-mannosaminouronate + 2 NADH + 2 H+ (R03317, EC 1.1.1.336). Catalysed by UDP-N-acetyl-D-mannosaminuronic acid dehydrogenase: wecC (CJ228_002405).

Further reactions
  UDP-N-acetyl-alpha-D-glucosamine => UDP-N-acetyl-2-amino-2-deoxy-D-glucuronate. UDP-N-acetyl-alpha-D-glucosamine + 2 NAD+ + H2O <=> UDP-N-acetyl-2-amino-2-deoxy-D-glucuronate + 2 NADH + 2 H+ (R00421, EC 1.1.1.136). Catalysed by UDP-N-acetyl-D-glucosamine dehydrogenase: CJ228_000600.
  UDP-glucose => UDP-glucuronate. UDP-glucose + H2O + 2 NAD+ <=> UDP-glucuronate + 2 NADH + 2 H+ (R00286, EC 1.1.1.22). Catalysed by UDPglucose 6-dehydrogenase: CJ228_005970.
  UDP-glucose <=> UDP-alpha-D-galactose (R00291, EC 5.1.3.2). Catalysed by UDP-glucose 4-epimerase: galE (CJ228_002410), galE (CJ228_005675), galE (CJ228_005975).
  D-Glucose 1-phosphate => ADP-glucose. ATP + D-Glucose 1-phosphate <=> Diphosphate + ADP-glucose (R00948, EC 2.7.7.27). Catalysed by glucose-1-phosphate adenylyltransferase: glgC (CJ228_003565), CJ228_011010.
  alpha-D-Glucose 6-phosphate <=> D-Fructose 6-phosphate (R13199, EC 5.3.1.9). Catalysed by glucose-6-phosphate isomerase: CJ228_003435.
  D-Fructose => D-Fructose 6-phosphate. ATP + D-Fructose <=> ADP + D-Fructose 6-phosphate (R00760, EC 2.7.1.4). Catalysed by fructokinase: CJ228_009760.

Modules complete in this genome
  UDP-Glc biosynthesis, Glc => UDP-Glc (M00549)
  UDP-GlcNAc biosynthesis, prokaryotes, Fru-6P => UDP-GlcNAc (M00909)
  UDP-MurNAc biosynthesis, Fru-6P => UDP-MurNAc (M00995)
  UDP-ManNAcA biosynthesis, UDP-GlcNAc => UDP-ManNAcA (M01014)
  GDP-Man biosynthesis, Fru-6P => GDP-Man (M01000)
